One subsystem of Bacteroides coprophilus DSM 18228 (cgj-tang/MAMBO_MCMC_run), a genome-scale metabolic model of Phocaeicola coprophilus DSM 18228 = JCM 13818: 17 reactions and 20 genes.
The model file names no subsystems; reactions are grouped by the subsystem or pathway that their identifiers have in BiGG, VMH, KEGG or MetaCyc, so a group may be only a fragment of its pathway.

1. 3-deoxy-D-arabino-heptulosonate 7-phosphate synthetase, EC 4.1.2.15
   D-Erythrose 4-phosphate + H2O + Phosphoenolpyruvate -> 2-Dehydro-3-deoxy-D-arabino-heptonate 7-phosphate + phosphate  (cytosol)
   Genes: 0000000.0.peg.2627 [g184]

2. 3-dehydroquinate synthase, EC 4.2.3.4
   2-Dehydro-3-deoxy-D-arabino-heptonate 7-phosphate -> 3-Dehydroquinate + phosphate  (cytosol)
   Genes: 0000000.0.peg.1977 [g206]

3. 3-dehydroquinate dehydratase, irreversible, EC 4.2.1.10
   3-Dehydroquinate -> 3-Dehydroshikimate + H2O  (cytosol)
   Genes: 0000000.0.peg.1563 [g207]

4. shikimate dehydrogenase, EC 1.1.1.25
   3-Dehydroshikimate + H+ + NADPH <-> NADP+ + Shikimate  (cytosol)
   Genes: 0000000.0.peg.1241 [g519]

5. shikimate kinase, EC 2.7.1.71
   ATP + Shikimate -> ADP + H+ + Shikimate 5-phosphate  (cytosol)
   Genes: 547042.5.peg.2145 [g520]

6. 3-phosphoshikimate 1-carboxyvinyltransferase, EC 2.5.1.19
   Phosphoenolpyruvate + Shikimate 5-phosphate <-> 5-O-(1-Carboxyvinyl)-3-phosphoshikimate + phosphate  (cytosol)
   Genes: 547042.5.peg.1982 [g489]

7. chorismate synthase, EC 4.2.3.5
   5-O-(1-Carboxyvinyl)-3-phosphoshikimate -> chorismate + phosphate  (cytosol)
   Genes: 547042.5.peg.2415 [g151] and 547042.5.peg.2416 [g152]

8. anthranilate synthase, EC 4.1.3.27
   chorismate + L-glutamine -> anthranilate + L-glutamate(1-) + H+ + pyruvate  (cytosol)
   Genes: 547042.5.peg.2411 [g94] and 547042.5.peg.2412 [g95]

9. anthranilate phosphoribosyltransferase, EC 2.4.2.18
   anthranilate + 5-Phospho-alpha-D-ribose 1-diphosphate -> Diphosphate + N-(5-Phospho-D-ribosyl)anthranilate  (cytosol)
   Genes: 547042.5.peg.2410 [g93]

10. phenylalanine transaminase, EC 2.6.1.58
   2-Oxoglutarate + L-phenylalanine <-> L-glutamate(1-) + keto-phenylpyruvate  (cytosol)
   Genes: 0000000.0.peg.2628 [g227] or 0000000.0.peg.967 [g461]

11. tyrosine transaminase, EC 2.6.1.5
   2-Oxoglutarate + L-tyrosine <-> 3-(4-hydroxyphenyl)pyruvate + L-glutamate(1-)  (cytosol)
   Genes: 0000000.0.peg.2628 [g227] or 0000000.0.peg.967 [g461]

12. chorismate mutase, EC 5.4.99.5
   chorismate -> Prephenate  (cytosol)
   Genes: 547042.5.peg.2627 [g150]

13. prephenate dehydrogenase, EC 1.3.1.12
   NAD+ + Prephenate -> 3-(4-hydroxyphenyl)pyruvate + CO2 + NADH  (cytosol)
   Genes: 547042.5.peg.2626 [g358]

14. PrephenateNADP+ oxidoreductase(decarboxylating), EC 1.3.1.13
   NADP+ + Prephenate -> 3-(4-hydroxyphenyl)pyruvate + CO2 + NADPH  (cytosol)
   Genes: 0000000.0.peg.2626 [g476]

15. prephenate dehydratase, EC 4.2.1.51
   H+ + Prephenate -> CO2 + H2O + keto-phenylpyruvate  (cytosol)
   Genes: 547042.5.peg.2629 [g477]

16. indole-3-glycerol-phosphate synthase, EC 4.1.1.48
   1-(2-Carboxyphenylamino)-1-deoxy-D-ribulose 5-phosphate + H+ -> C-(3-Indolyl)-glycerol 3-phosphate + CO2 + H2O  (cytosol)
   Genes: 547042.5.peg.2409 [g321]

17. tryptophan synthase (indoleglycerol phosphate), EC 4.2.1.20
   C-(3-Indolyl)-glycerol 3-phosphate + L-serine -> Glyceraldehyde 3-phosphate + H2O + L-tryptophan  (cytosol)
   Genes: 547042.5.peg.2407 [g557] and 547042.5.peg.2413 [g558]

Genes: 547042.5.peg.2410, 547042.5.peg.2411, 547042.5.peg.2412, 547042.5.peg.2627, 547042.5.peg.2415, 547042.5.peg.2416, 0000000.0.peg.2627, 0000000.0.peg.1977, 0000000.0.peg.1563, 547042.5.peg.2409, 0000000.0.peg.2628, 0000000.0.peg.967, 547042.5.peg.2626, 0000000.0.peg.2626, 547042.5.peg.2629, 547042.5.peg.1982, 0000000.0.peg.1241, 547042.5.peg.2145, 547042.5.peg.2407, 547042.5.peg.2413

Subsystem: Tyrosine, Tryptophan, and Phenylalanine Metabolism